One subsystem of AGORA2 Staphylococcus epidermidis VCU120, a genome-scale metabolic model of Staphylococcus epidermidis VCU120, version 2.01: 35 reactions and 58 genes.

reaction | equation | compartment | EC | gene rule | PMID
1-Pyrroline-4-hydroxy-2-carboxylate aminohydrolase (decyclizing) | 1-Pyrroline-4-hydroxy-2-carboxylate + Water + proton <-> 2,5-Dioxopentanoate + Ammonium | cytosol | 3.5.4.22 | SEVCU120_RS01205 | -
5-deoxyadenosine nuclosidase | 5-Deoxyadenosine + Water -> 5-deoxyribose + Adenine | cytosol | - | - | -
acetylornithine transaminase | N(2)-acetyl-L-ornithine + 2-Oxoglutarate <-> 2-acetamido-5-oxopentanoate + L-glutamate | cytosol | 2.6.1.11 | 904337.3.346_7.peg | -
ornithine transacetylase | N(2)-acetyl-L-ornithine + L-glutamate <-> N-acetyl-L-glutamate(2-) + Ornithine | cytosol | 2.3.1.35 | 904337.3.1111_17.peg or 904337.3.2015_17.peg or 904337.3.45_17.peg | -
acetylglutamate kinase | N-acetyl-L-glutamate(2-) + ATP -> N-acetyl-L-gamma-glutamyl phosphate(3-) + ADP | cytosol | 2.7.2.8 | 904337.3.345_19_1.peg | -
L-Arginine:glycine amidinotransferase | 4-Aminobutanoate + L-arginine <-> 4-Guanidinobutanoate + Ornithine | cytosol | - | WP_002484454.1 or SEVCU120_RS01170 | -
ornithine cyclodeaminase | Ornithine -> Ammonium + L-proline | cytosol | 4.3.1.12 | 904337.3.1538.peg or 904337.3.1539.peg | -
L-ProlineNADP+ 5-oxidoreductase | Nicotinamide adenine dinucleotide phosphate + L-proline <-> 1-Pyrroline-5-carboxylate + 2 proton + Nicotinamide adenine dinucleotide phosphate - reduced | cytosol | 1.5.1.2 | proC or SEVCU120_RS10305 | -
L-ProlineNAD+ 5-Oxidoreductase | Nicotinamide adenine dinucleotide + L-proline -> 1-Pyrroline-5-carboxylate + 2 proton + Nicotinamide adenine dinucleotide - reduced | cytosol | 1.5.1.2, 1.5.99.8 | SEVCU120_RS10305 or proC | -
Proline Dehydrogenase | Flavin adenine dinucleotide oxidized + L-proline -> 1-Pyrroline-5-carboxylate + Flavin adenine dinucleotide reduced + proton | cytosol | 1.5.-.-, 1.5.99.8 | SEVCU120_RS01225 | -
Adenosylmethionine Decarboxylase | S-Adenosyl-L-methionine + proton -> S-Adenosylmethioninamine + Carbon dioxide | cytosol | 4.1.1.50 | - | -
allophanate hydrolase | Allophanate + Water + 3 proton -> 2 Carbon dioxide + 2 Ammonium | cytosol | 3.5.1.54 | (EQW00_RS10180 or EQW00_RS10175 or pxpB or EQW00_RS06230) or ((SEVCU120_RS03580 or SEVCU120_RS09815) and (SEVCU120_RS09810 or SEVCU120_RS03585)) | -
amidase | 4-Guanidinobutanamide + Water -> 4-Guanidinobutanoate + Ammonium | cytosol | 3.5.1.4 | SEVCU120_RS04955 | -
amidase | Water + 2-Phenylacetamide -> Ammonium + phenylacetate | cytosol | 3.5.1.4 | SEVCU120_RS04955 | -
amidase | Acetamide + Water -> Acetate + Ammonium | cytosol | 3.5.1.4 | SEVCU120_RS04955 | -
amidase | Acrylamide + Water -> acrylate + Ammonium | cytosol | 3.5.1.4 | SEVCU120_RS04955 | -
Arginine deiminase | L-arginine + Water -> L-citrulline + Ammonium | cytosol | 3.5.3.6 | (arcA or SEVCU120_RS11610 or WP_002486088.1 or SEVCU120_RS06220) or (arcA or SEVCU120_RS06220 or WP_002486088.1 or SEVCU120_RS11610) | -
arginine decarboxylase | L-arginine + proton -> agmatinium(2+) + Carbon dioxide | cytosol | 4.1.1.19 | SEVCU120_RS07760 | -
ATP:agmatine N4-phosphotransferase | agmatinium(2+) + ATP <-> ADP + 2 proton + N4-Phosphoagmatine | cytosol | - | SEVCU120_RS04525 | -
Carbamate kinase | ATP + Carbon dioxide + Ammonium <-> ADP + Carbamoyl phosphate + 2 proton | cytosol | 2.7.2.2 | SEVCU120_RS06380 or SEVCU120_RS06240 or WP_000036757.1 or WP_002484654.1 | -
N-acetylornithine carbamoyltransferase | N(2)-acetyl-L-ornithine + Carbamoyl phosphate -> N-Acetyl-L-citrulline + hydrogenphosphate | cytosol | 2.1.3.9 | SEVCU120_RS09585 or tkt | -
Creatinine iminohydrolase | creatinine + Water + proton <-> N-Methylhydantoin + Ammonium | cytosol | - | SEVCU120_RS01215 | -
L-Erythro-4-Hydroxyglutamate:2-Oxoglutarate Aminotransferase | 2-Oxoglutarate + erythro-4-hydroxy-L-glutamate(1-) -> 4-hydroxy-2-oxoglutarate(2-) + L-glutamate | cytosol | 2.6.1.1 | SEVCU120_RS04925 | -
gamma-glutamyl-gamma aminobutyric acid dehydrogenase | gamma-glutamyl-gamma-butyraldehyde + Water + Nicotinamide adenine dinucleotide phosphate <-> gamma-glutamyl-gamma aminobutyric acid + 2 proton + Nicotinamide adenine dinucleotide phosphate - reduced | cytosol | 1.2.1.- | EQW00_RS07295 or SEVCU120_RS10810 | -
Gamma-glutamyl-gamma aminobutyric acid dehydrogenase, NAD | gamma-glutamyl-gamma-butyraldehyde + Water + Nicotinamide adenine dinucleotide <-> gamma-glutamyl-gamma aminobutyric acid + 2 proton + Nicotinamide adenine dinucleotide - reduced | cytosol | 1.2.1.- | SEVCU120_RS10810 or EQW00_RS07295 | -
methylthioadenosine nucleosidase | 5-Methylthioadenosine + Water -> 5-Methylthio-D-ribose + Adenine | cytosol | 3.2.2.16 | SEVCU120_RS09840 and SEVCU120_RS09840 | -
Nitric Oxide Synthase (Intermediate Forming) | L-arginine + proton + Nicotinamide adenine dinucleotide phosphate - reduced + O2 -> Water + Nicotinamide adenine dinucleotide phosphate + N-(omega)-Hydroxyarginine | cytosol | 1.14.13.39 | SEVCU120_RS04835 | -
N-(omega)-Hydroxyarginine,NADPH:oxygen oxidoreductase (nitric-oxide-forming) | Nicotinamide adenine dinucleotide phosphate - reduced + 2 N-(omega)-Hydroxyarginine + 2 O2 -> 2 L-citrulline + 2 Water + proton + Nicotinamide adenine dinucleotide phosphate + 2 Nitric oxide | cytosol | 1.14.13.165 | SEVCU120_RS04835 | -
Proline dehydrogenase (trans-4-Hydroxy-L-proline) | trans-4-hydroxy-L-proline + Flavin adenine dinucleotide oxidized <-> L-1-Pyrroline-3-hydroxy-5-carboxylate + Flavin adenine dinucleotide reduced + proton | cytosol | 1.5.99.8 | SEVCU120_RS01225 or SEVCU120_RS04570 | -
Spermidine:putrescine 4-aminobutyltransferase | Putrescine + Spermidine <-> trimethylenediaminium + Homospermidine | cytosol | - | EQW00_RS11640 or WP_001831348.1 or SEVCU120_RS00075 | -
Putrescine:putrescine 4-aminobutyltransferase (ammonia-forming) | 2 Putrescine <-> Homospermidine + Ammonium | cytosol | - | WP_001831348.1 or EQW00_RS11640 or SEVCU120_RS00075 | -
Succinylarginine dihydrolase | 2 Water + 2 proton + N2-Succinyl-L-arginine -> Carbon dioxide + 2 Ammonium + N2-Succinyl-L-ornithine | cytosol | 2.6.1.69 | SEVCU120_RS11610 or WP_002486088.1 or SEVCU120_RS06220 or arcA | -
Spermidine acetyltransferase | Acetyl-CoA + Spermidine -> N(1)-acetylspermidinium(2+) + Coenzyme A + proton | cytosol | 2.3.1.57 | SEVCU120_RS00755 or WP_001832188.1 or WP_000776433.1 or SEVCU120_RS07755 | -
Spermidine acetyltransferase (N8) | Acetyl-CoA + Spermidine -> Coenzyme A + proton + N(8)-acetylspermidinium(2+) | cytosol | 2.3.1.57, 2.6.1.29 | SEVCU120_RS07755 or WP_000776433.1 or WP_001832188.1 or SEVCU120_RS00755 | -
urease | Water + 2 proton + Urea -> Carbon dioxide + 2 Ammonium | cytosol | 3.5.1.5 | (SEVCU120_RS03510 and SEVCU120_RS03505 and SEVCU120_RS03515) or ((SEVCU120_RS03520 or ureE) and (WP_002473888.1 or SEVCU120_RS03525) and (SEVCU120_RS03530 or WP_002477667.1) and SEVCU120_RS03535) | -

Subsystem: Arginine and proline metabolism